A KEGG organism pathway
Organism: Shewanella decolorationis (Prokaryotes > Bacteria > other Gammaproteobacteria > Shewanella) (part 2 of 8)
Genes are placed on KEGG's reference pathway by orthology. The organism may not use every step.

Reaction sequence 6:
8) D-Erythrose 4-phosphate + D-Xylulose 5-phosphate <=> D-Fructose 6-phosphate + D-Glyceraldehyde 3-phosphate. D-Fructose 6-phosphate + D-Glyceraldehyde 3-phosphate <=> D-Erythrose 4-phosphate + D-Xylulose 5-phosphate (R01067, EC 2.2.1.1). Catalysed by transketolase: tkt.
9) D-Fructose 6-phosphate <=> alpha-D-Glucose 6-phosphate. alpha-D-Glucose 6-phosphate <=> D-Fructose 6-phosphate (R13199, EC 5.3.1.9). Catalysed by glucose-6-phosphate isomerase: pgi (D0436_17100).
10) alpha-D-Glucose 6-phosphate <=> beta-D-Glucose 6-phosphate (R02739, EC 5.1.3.15, 5.3.1.9). Catalysed by glucose-6-phosphate 1-epimerase: D0436_13620; glucose-6-phosphate isomerase: pgi.

Reaction sequence 7:
1) Pyruvate <=> (S)-2-Acetolactate. (S)-2-Acetolactate + CO2 <=> 2 Pyruvate (R00226, EC 2.2.1.6). Catalysed by acetolactate synthase I/II/III large subunit: D0436_02045, D0436_11985; acetolactate synthase I/III small subunit: ilvN (D0436_11990); acetolactate synthase II small subunit: ilvM (D0436_02050).
2) (S)-2-Acetolactate <=> 3-Hydroxy-3-methyl-2-oxobutanoic acid (R05071, EC 1.1.1.86). Catalysed by ketol-acid reductoisomerase: ilvC (D0436_02035).
3) 3-Hydroxy-3-methyl-2-oxobutanoic acid => (R)-2,3-Dihydroxy-3-methylbutanoate. (R)-2,3-Dihydroxy-3-methylbutanoate + NADP+ <=> 3-Hydroxy-3-methyl-2-oxobutanoic acid + NADPH + H+ (R04440, EC 1.1.1.86). Catalysed by ketol-acid reductoisomerase: ilvC.
  Alternative to steps 2-3: (S)-2-Acetolactate => (R)-2,3-Dihydroxy-3-methylbutanoate. (R)-2,3-Dihydroxy-3-methylbutanoate + NADP+ <=> (S)-2-Acetolactate + NADPH + H+ (R04439, EC 1.1.1.86). Catalysed by ketol-acid reductoisomerase: ilvC.
4) (R)-2,3-Dihydroxy-3-methylbutanoate <=> 3-Methyl-2-oxobutanoic acid. (R)-2,3-Dihydroxy-3-methylbutanoate <=> 3-Methyl-2-oxobutanoic acid + H2O (R04441, EC 4.2.1.9). Catalysed by dihydroxy-acid dehydratase: ilvD (D0436_02055).
5) 3-Methyl-2-oxobutanoic acid <=> L-Valine. L-Valine + 2-Oxoglutarate <=> 3-Methyl-2-oxobutanoic acid + L-Glutamate (R01214, EC 2.6.1.42). Catalysed by branched-chain amino acid aminotransferase: D0436_02650.
6) New starting compound: 2-Oxobutanoate <=> (S)-2-Aceto-2-hydroxybutanoate. Pyruvate + 2-Oxobutanoate <=> (S)-2-Aceto-2-hydroxybutanoate + CO2 (R08648, EC 2.2.1.6). Catalysed by acetolactate synthase I/II/III large subunit: D0436_02045, D0436_11985; acetolactate synthase I/III small subunit: ilvN; acetolactate synthase II small subunit: ilvM.
7) (S)-2-Aceto-2-hydroxybutanoate <=> (R)-3-Hydroxy-3-methyl-2-oxopentanoate (R05069, EC 1.1.1.86). Catalysed by ketol-acid reductoisomerase: ilvC.
8) (R)-3-Hydroxy-3-methyl-2-oxopentanoate => (R)-2,3-Dihydroxy-3-methylpentanoate. (R)-2,3-Dihydroxy-3-methylpentanoate + NADP+ <=> (R)-3-Hydroxy-3-methyl-2-oxopentanoate + NADPH + H+ (R05068, EC 1.1.1.86). Catalysed by ketol-acid reductoisomerase: ilvC.
9) (R)-2,3-Dihydroxy-3-methylpentanoate <=> (S)-3-Methyl-2-oxopentanoic acid. (R)-2,3-Dihydroxy-3-methylpentanoate <=> (S)-3-Methyl-2-oxopentanoic acid + H2O (R05070, EC 4.2.1.9). Catalysed by dihydroxy-acid dehydratase: ilvD.
10) (S)-3-Methyl-2-oxopentanoic acid <=> L-Isoleucine. L-Isoleucine + 2-Oxoglutarate <=> (S)-3-Methyl-2-oxopentanoic acid + L-Glutamate (R02199, EC 2.6.1.42). Catalysed by branched-chain amino acid aminotransferase: D0436_02650.

Reaction sequence 8:
1) L-Glutamate <=> L-Glutamyl-tRNA(Glu). tRNA(Glu) + L-Glutamate + ATP <=> L-Glutamyl-tRNA(Glu) + Diphosphate + AMP (R05578, EC 6.1.1.17). Catalysed by glutamyl-tRNA synthetase: gltX (D0436_08120).
2) L-Glutamyl-tRNA(Glu) <=> (S)-4-Amino-5-oxopentanoate. L-Glutamyl-tRNA(Glu) + NADPH + H+ <=> (S)-4-Amino-5-oxopentanoate + tRNA(Glu) + NADP+ (R04109, EC 1.2.1.70). Catalysed by glutamyl-tRNA reductase: hemA (D0436_05290).
3) (S)-4-Amino-5-oxopentanoate <=> 5-Aminolevulinate. 5-Aminolevulinate <=> (S)-4-Amino-5-oxopentanoate (R02272, EC 5.4.3.8). Catalysed by glutamate-1-semialdehyde 2,1-aminomutase: hemL (D0436_16270).
4) 5-Aminolevulinate <=> Porphobilinogen. 2 5-Aminolevulinate <=> Porphobilinogen + 2 H2O (R00036, EC 4.2.1.24). Catalysed by porphobilinogen synthase: hemB (D0436_12725), hemB (D0436_20030).
5) Porphobilinogen <=> Hydroxymethylbilane. 4 Porphobilinogen + H2O <=> Hydroxymethylbilane + 4 Ammonia (R00084, EC 2.5.1.61). Catalysed by hydroxymethylbilane synthase: hemC (D0436_20455).
6) Hydroxymethylbilane <=> Uroporphyrinogen III. Hydroxymethylbilane <=> Uroporphyrinogen III + H2O (R03165, EC 4.2.1.75). Catalysed by uroporphyrinogen-III synthase: D0436_20460.
7) Uroporphyrinogen III <=> Coproporphyrinogen III. Uroporphyrinogen III <=> Coproporphyrinogen III + 4 CO2 (R03197, EC 4.1.1.37). Catalysed by uroporphyrinogen decarboxylase: hemE (D0436_03040).
8) Coproporphyrinogen III <=> Protoporphyrinogen IX. Coproporphyrinogen III + Oxygen <=> Protoporphyrinogen IX + 2 CO2 + 2 H2O (R03220, EC 1.3.3.3). Catalysed by coproporphyrinogen III oxidase: hemF (D0436_00300). Alternatively: Coproporphyrinogen III + 2 S-Adenosyl-L-methionine <=> Protoporphyrinogen IX + 2 CO2 + 2 L-Methionine + 2 5'-Deoxyadenosine (R06895, EC 1.3.98.3). Catalysed by oxygen-independent coproporphyrinogen III oxidase: hemN (D0436_21680).
9) Protoporphyrinogen IX <=> Protoporphyrin. Protoporphyrinogen IX + 3 Quinone <=> Protoporphyrin + 3 Hydroquinone (R09489, EC 1.3.5.3). Catalysed by menaquinone-dependent protoporphyrinogen oxidase: hemG (D0436_00235), hemG (D0436_00245), hemG (D0436_05815).
10) Protoporphyrin <=> Heme. Protoporphyrin + Fe2+ <=> Heme + 2 H+ (R00310, EC 4.98.1.1). Catalysed by protoporphyrin/coproporphyrin ferrochelatase: hemH (D0436_07175), hemH (D0436_12965).

Reaction sequence 9:
1) 5-Phospho-alpha-D-ribose 1-diphosphate <=> 1-(5-Phospho-D-ribosyl)-ATP. 1-(5-Phospho-D-ribosyl)-ATP + Diphosphate <=> ATP + 5-Phospho-alpha-D-ribose 1-diphosphate (R01071, EC 2.4.2.17). Catalysed by ATP phosphoribosyltransferase: hisG (D0436_11410).
2) 1-(5-Phospho-D-ribosyl)-ATP <=> Phosphoribosyl-AMP. 1-(5-Phospho-D-ribosyl)-ATP + H2O <=> Phosphoribosyl-AMP + Diphosphate (R04035, EC 3.6.1.31). Catalysed by phosphoribosyl-AMP cyclohydrolase / phosphoribosyl-ATP pyrophosphohydrolase: D0436_11445.
3) Phosphoribosyl-AMP <=> 5-(5-Phospho-D-ribosylaminoformimino)-1-(5-phosphoribosyl)-imidazole-4-carboxamide. Phosphoribosyl-AMP + H2O <=> 5-(5-Phospho-D-ribosylaminoformimino)-1-(5-phosphoribosyl)-imidazole-4-carboxamide (R04037, EC 3.5.4.19). Catalysed by phosphoribosyl-AMP cyclohydrolase / phosphoribosyl-ATP pyrophosphohydrolase: D0436_11445.
4) 5-(5-Phospho-D-ribosylaminoformimino)-1-(5-phosphoribosyl)-imidazole-4-carboxamide <=> N-(5'-Phospho-D-1'-ribulosylformimino)-5-amino-1-(5''-phospho-D-ribosyl)-4-imidazolecarboxamide (R04640, EC 5.3.1.16). Catalysed by phosphoribosylformimino-5-aminoimidazole carboxamide ribotide isomerase: hisA (D0436_11435).
5) N-(5'-Phospho-D-1'-ribulosylformimino)-5-amino-1-(5''-phospho-D-ribosyl)-4-imidazolecarboxamide <=> D-erythro-1-(Imidazol-4-yl)glycerol 3-phosphate. N-(5'-Phospho-D-1'-ribulosylformimino)-5-amino-1-(5''-phospho-D-ribosyl)-4-imidazolecarboxamide + L-Glutamine <=> D-erythro-1-(Imidazol-4-yl)glycerol 3-phosphate + 1-(5'-Phosphoribosyl)-5-amino-4-imidazolecarboxamide + L-Glutamate (R04558, EC 4.3.2.10). Catalysed by imidazole glycerol-phosphate synthase subunit HisF: hisF (D0436_11440); imidazole glycerol-phosphate synthase subunit HisH: hisH (D0436_11430).
6) D-erythro-1-(Imidazol-4-yl)glycerol 3-phosphate <=> 3-(Imidazol-4-yl)-2-oxopropyl phosphate. D-erythro-1-(Imidazol-4-yl)glycerol 3-phosphate <=> 3-(Imidazol-4-yl)-2-oxopropyl phosphate + H2O (R03457, EC 4.2.1.19). Catalysed by imidazoleglycerol-phosphate dehydratase / histidinol-phosphatase: hisB (D0436_11425).
7) 3-(Imidazol-4-yl)-2-oxopropyl phosphate <=> L-Histidinol phosphate. L-Histidinol phosphate + 2-Oxoglutarate <=> 3-(Imidazol-4-yl)-2-oxopropyl phosphate + L-Glutamate (R03243, EC 2.6.1.9). Catalysed by histidinol-phosphate aminotransferase: hisC (D0436_11420).
8) L-Histidinol phosphate <=> L-Histidinol. L-Histidinol phosphate + H2O <=> L-Histidinol + Orthophosphate (R03013, EC 3.1.3.15). Catalysed by imidazoleglycerol-phosphate dehydratase / histidinol-phosphatase: hisB.
9) L-Histidinol <=> L-Histidinal. L-Histidinol + NAD+ <=> L-Histidinal + NADH + H+ (R03012, EC 1.1.1.23). Catalysed by histidinol dehydrogenase: hisD (D0436_11415).
10) L-Histidinal <=> L-Histidine. L-Histidinal + H2O + NAD+ <=> L-Histidine + NADH + H+ (R01163, EC 1.1.1.23). Catalysed by histidinol dehydrogenase: hisD.

Reaction sequence 10:
1) UDP-N-acetyl-alpha-D-glucosamine <=> UDP-3-O-(3-hydroxytetradecanoyl)-N-acetylglucosamine. (3R)-3-Hydroxytetradecanoyl-[acyl-carrier protein] + UDP-N-acetyl-alpha-D-glucosamine <=> Acyl-carrier protein + UDP-3-O-(3-hydroxytetradecanoyl)-N-acetylglucosamine (R04567, EC 2.3.1.129). Catalysed by UDP-N-acetylglucosamine acyltransferase: lpxA (D0436_14930).
2) UDP-3-O-(3-hydroxytetradecanoyl)-N-acetylglucosamine <=> UDP-3-O-(3-hydroxytetradecanoyl)-D-glucosamine. UDP-3-O-(3-hydroxytetradecanoyl)-N-acetylglucosamine + H2O <=> UDP-3-O-(3-hydroxytetradecanoyl)-D-glucosamine + Acetate (R04587, EC 3.5.1.108). Catalysed by UDP-3-O-[3-hydroxymyristoyl] N-acetylglucosamine deacetylase: lpxC (D0436_20080).
3) UDP-3-O-(3-hydroxytetradecanoyl)-D-glucosamine <=> UDP-2,3-bis(3-hydroxytetradecanoyl)glucosamine. UDP-3-O-(3-hydroxytetradecanoyl)-D-glucosamine + (3R)-3-Hydroxytetradecanoyl-[acyl-carrier protein] <=> UDP-2,3-bis(3-hydroxytetradecanoyl)glucosamine + Acyl-carrier protein (R04550, EC 2.3.1.191). Catalysed by UDP-3-O-[3-hydroxymyristoyl] glucosamine N-acyltransferase: lpxD (D0436_14940).
4) UDP-2,3-bis(3-hydroxytetradecanoyl)glucosamine <=> Lipid X. UDP-2,3-bis(3-hydroxytetradecanoyl)glucosamine + H2O <=> UMP + Lipid X (R04549, EC 3.6.1.54). Catalysed by UDP-2,3-diacylglucosamine hydrolase: D0436_14285.
5) UDP-2,3-bis(3-hydroxytetradecanoyl)glucosamine + Lipid X <=> Lipid A disaccharide. UDP-2,3-bis(3-hydroxytetradecanoyl)glucosamine + Lipid X <=> UDP + Lipid A disaccharide (R04606, EC 2.4.1.182). Catalysed by lipid-A-disaccharide synthase: lpxB (D0436_14925).
6) Lipid A disaccharide <=> 2,3,2'3'-Tetrakis(3-hydroxytetradecanoyl)-D-glucosaminyl-1,6-beta-D-glucosamine 1,4'-bisphosphate. ATP + Lipid A disaccharide <=> ADP + 2,3,2'3'-Tetrakis(3-hydroxytetradecanoyl)-D-glucosaminyl-1,6-beta-D-glucosamine 1,4'-bisphosphate (R04657, EC 2.7.1.130). Catalysed by tetraacyldisaccharide 4'-kinase: lpxK (D0436_13775).
7) 2,3,2'3'-Tetrakis(3-hydroxytetradecanoyl)-D-glucosaminyl-1,6-beta-D-glucosamine 1,4'-bisphosphate <=> 3-Deoxy-D-manno-octulosonyl-lipid IV(A). 2,3,2'3'-Tetrakis(3-hydroxytetradecanoyl)-D-glucosaminyl-1,6-beta-D-glucosamine 1,4'-bisphosphate + CMP-3-deoxy-D-manno-octulosonate <=> 3-Deoxy-D-manno-octulosonyl-lipid IV(A) + CMP (R04658, EC 2.4.99.12). Catalysed by 3-deoxy-D-manno-octulosonic-acid transferase: waaA (D0436_21610).
8) 3-Deoxy-D-manno-octulosonyl-lipid IV(A) <=> KDO2-lipid IVA. 3-Deoxy-D-manno-octulosonyl-lipid IV(A) + CMP-3-deoxy-D-manno-octulosonate <=> KDO2-lipid IVA + CMP (R05074, EC 2.4.99.13). Catalysed by 3-deoxy-D-manno-octulosonic-acid transferase: waaA.
9) KDO2-lipid IVA <=> Lauroyl-KDO2-lipid IV(A). Dodecanoyl-[acyl-carrier protein] + KDO2-lipid IVA <=> Lauroyl-KDO2-lipid IV(A) + Acyl-carrier protein (R05146, EC 2.3.1.241). Catalysed by Kdo2-lipid IVA lauroyltransferase/acyltransferase: lpxL (D0436_05700).
10) Lauroyl-KDO2-lipid IV(A) <=> KDO2-lipid A. Tetradecanoyl-[acp] + Lauroyl-KDO2-lipid IV(A) <=> KDO2-lipid A + Acyl-carrier protein (R05075, EC 2.3.1.243). Catalysed by lauroyl-Kdo2-lipid IVA myristoyltransferase: lpxM (D0436_11355).

Reaction sequence 11:
1) L-Aspartate <=> 4-Phospho-L-aspartate. ATP + L-Aspartate <=> ADP + 4-Phospho-L-aspartate (R00480, EC 2.7.2.4). Catalysed by aspartate kinase: D0436_06775, lysC (D0436_18925); bifunctional aspartokinase / homoserine dehydrogenase 1: thrA (D0436_06870); bifunctional aspartokinase / homoserine dehydrogenase 2: D0436_19385.
2) 4-Phospho-L-aspartate <=> L-Aspartate 4-semialdehyde. L-Aspartate 4-semialdehyde + Orthophosphate + NADP+ <=> 4-Phospho-L-aspartate + NADPH + H+ (R02291, EC 1.2.1.11). Catalysed by aspartate-semialdehyde dehydrogenase: D0436_08445.
3) L-Aspartate 4-semialdehyde <=> (2S,4S)-4-Hydroxy-2,3,4,5-tetrahydrodipicolinate. L-Aspartate 4-semialdehyde + Pyruvate <=> (2S,4S)-4-Hydroxy-2,3,4,5-tetrahydrodipicolinate + H2O (R10147, EC 4.3.3.7). Catalysed by 4-hydroxy-tetrahydrodipicolinate synthase: dapA (D0436_09270).
4) (2S,4S)-4-Hydroxy-2,3,4,5-tetrahydrodipicolinate <=> 2,3,4,5-Tetrahydrodipicolinate. 2,3,4,5-Tetrahydrodipicolinate + NAD+ + H2O <=> (2S,4S)-4-Hydroxy-2,3,4,5-tetrahydrodipicolinate + NADH + H+ (R04198, EC 1.17.1.8). Catalysed by 4-hydroxy-tetrahydrodipicolinate reductase: dapB (D0436_06295). Alternatively: 2,3,4,5-Tetrahydrodipicolinate + NADP+ + H2O <=> (2S,4S)-4-Hydroxy-2,3,4,5-tetrahydrodipicolinate + NADPH + H+ (R04199, EC 1.17.1.8). Catalysed by 4-hydroxy-tetrahydrodipicolinate reductase: dapB.
5) 2,3,4,5-Tetrahydrodipicolinate <=> N-Succinyl-2-L-amino-6-oxoheptanedioate. Succinyl-CoA + 2,3,4,5-Tetrahydrodipicolinate + H2O <=> CoA + N-Succinyl-2-L-amino-6-oxoheptanedioate (R04365, EC 2.3.1.117). Catalysed by 2,3,4,5-tetrahydropyridine-2,6-dicarboxylate N-succinyltransferase: dapD (D0436_15005).
6) N-Succinyl-2-L-amino-6-oxoheptanedioate <=> N-Succinyl-LL-2,6-diaminoheptanedioate. N-Succinyl-LL-2,6-diaminoheptanedioate + 2-Oxoglutarate <=> N-Succinyl-2-L-amino-6-oxoheptanedioate + L-Glutamate (R04475, EC 2.6.1.17). Catalysed by acetylornithine/N-succinyldiaminopimelate aminotransferase: D0436_04255.
7) N-Succinyl-LL-2,6-diaminoheptanedioate <=> LL-2,6-Diaminoheptanedioate. N-Succinyl-LL-2,6-diaminoheptanedioate + H2O <=> Succinate + LL-2,6-Diaminoheptanedioate (R02734, EC 3.5.1.18). Catalysed by succinyl-diaminopimelate desuccinylase: dapE (D0436_09840).
8) LL-2,6-Diaminoheptanedioate <=> meso-2,6-Diaminoheptanedioate (R02735, EC 5.1.1.7). Catalysed by diaminopimelate epimerase: dapF (D0436_20430).
9) meso-2,6-Diaminoheptanedioate <=> L-Lysine. meso-2,6-Diaminoheptanedioate <=> L-Lysine + CO2 (R00451, EC 4.1.1.20). Catalysed by diaminopimelate decarboxylase: lysA (D0436_20435).

Reaction sequence 12 (genes listed for only part of it):
1) L-Aspartate <=> 4-Phospho-L-aspartate. Reaction R00480 (D0436_06775, lysC, thrA, D0436_19385), as in step 1 of reaction sequence 11.
2) 4-Phospho-L-aspartate <=> L-Aspartate 4-semialdehyde. Reaction R02291 (D0436_08445), as in step 2 of reaction sequence 11.
3) L-Aspartate 4-semialdehyde <=> L-Homoserine. L-Homoserine + NAD+ <=> L-Aspartate 4-semialdehyde + NADH + H+ (R01773, EC 1.1.1.3). Catalysed by bifunctional aspartokinase / homoserine dehydrogenase 1: thrA; bifunctional aspartokinase / homoserine dehydrogenase 2: D0436_19385. Alternatively: L-Homoserine + NADP+ <=> L-Aspartate 4-semialdehyde + NADPH + H+ (R01775, EC 1.1.1.3). Catalysed by bifunctional aspartokinase / homoserine dehydrogenase 1: thrA; bifunctional aspartokinase / homoserine dehydrogenase 2: D0436_19385.
4) L-Homoserine <=> O-Succinyl-L-homoserine. Succinyl-CoA + L-Homoserine <=> CoA + O-Succinyl-L-homoserine (R01777, EC 2.3.1.46). Catalysed by homoserine O-succinyltransferase/O-acetyltransferase: metA (D0436_14780).
5) O-Succinyl-L-homoserine <=> L-Cystathionine. O-Succinyl-L-homoserine + L-Cysteine <=> L-Cystathionine + Succinate (R03260, EC 2.5.1.48). Catalysed by cystathionine gamma-synthase: metB (D0436_19390).
6) From the product of step 3: L-Homoserine <=> O-Phospho-L-homoserine. ATP + L-Homoserine <=> ADP + O-Phospho-L-homoserine (R01771, EC 2.7.1.39). Catalysed by homoserine kinase: thrB (D0436_06875).
7) O-Phospho-L-homoserine <=> L-Cystathionine. Reaction R13363. No gene is listed for this step.
8) L-Cystathionine <=> L-Homocysteine. L-Cystathionine + H2O <=> L-Homocysteine + Ammonia + Pyruvate (R01286, EC 4.4.1.13). Catalysed by cysteine-S-conjugate beta-lyase: D0436_12830.
9) L-Homocysteine <=> L-Methionine. 5-Methyltetrahydrofolate + L-Homocysteine <=> Tetrahydrofolate + L-Methionine (R00946, EC 2.1.1.13). Catalysed by 5-methyltetrahydrofolate--homocysteine methyltransferase: metH (D0436_17810). Alternatively: 5-Methyltetrahydropteroyltri-L-glutamate + L-Homocysteine <=> Tetrahydropteroyltri-L-glutamate + L-Methionine (R04405, EC 2.1.1.14). Catalysed by 5-methyltetrahydropteroyltriglutamate--homocysteine methyltransferase: metE (D0436_04795).

Reaction sequence 13:
1) Cob(II)yrinate a,c diamide <=> Adenosyl cobyrinate a,c diamide. 2 ATP + 2 Cob(II)yrinate a,c diamide + [Reduced NADPH---hemoprotein reductase] <=> 2 Triphosphate + 2 Adenosyl cobyrinate a,c diamide + [Oxidized NADPH---hemoprotein reductase] (R12184, EC 2.5.1.17). Catalysed by cob(I)alamin adenosyltransferase: cobO (D0436_17770).
2) Adenosyl cobyrinate a,c diamide <=> Adenosyl cobyrinate hexaamide. Adenosyl cobyrinate a,c diamide + 4 L-Glutamine + 4 ATP + 4 H2O <=> Adenosyl cobyrinate hexaamide + 4 L-Glutamate + 4 Orthophosphate + 4 ADP (R05225, EC 6.3.5.10). Catalysed by adenosylcobyric acid synthase: D0436_17775.
3) Adenosyl cobyrinate hexaamide <=> Adenosyl cobinamide. ATP + Adenosyl cobyrinate hexaamide + (R)-1-Aminopropan-2-ol <=> ADP + Orthophosphate + Adenosyl cobinamide (R07302, EC 6.3.1.10). Catalysed by adenosylcobinamide-phosphate synthase: D0436_16180.
4) Adenosyl cobinamide <=> Adenosyl cobinamide phosphate. Adenosyl cobinamide + ATP <=> Adenosyl cobinamide phosphate + ADP (R05221, EC 2.7.1.156). Catalysed by adenosylcobinamide kinase / adenosylcobinamide-phosphate guanylyltransferase: cobU (D0436_17780). Alternatively: Adenosyl cobinamide + GTP <=> Adenosyl cobinamide phosphate + GDP (R06558, EC 2.7.1.156). Catalysed by adenosylcobinamide kinase / adenosylcobinamide-phosphate guanylyltransferase: cobU.
  Alternative to steps 3-4: Adenosyl cobyrinate hexaamide <=> Adenosyl cobinamide phosphate. Adenosyl cobyrinate hexaamide + D-1-Aminopropan-2-ol O-phosphate + ATP <=> Adenosyl cobinamide phosphate + ADP + Orthophosphate (R06529, EC 6.3.1.10). Catalysed by adenosylcobinamide-phosphate synthase: D0436_16180.
5) Adenosyl cobinamide phosphate <=> Adenosine-GDP-cobinamide. Adenosyl cobinamide phosphate + GTP <=> Adenosine-GDP-cobinamide + Diphosphate (R05222, EC 2.7.7.62). Catalysed by adenosylcobinamide kinase / adenosylcobinamide-phosphate guanylyltransferase: cobU.
6) New starting compound: Dimethylbenzimidazole <=> N1-(5-Phospho-alpha-D-ribosyl)-5,6-dimethylbenzimidazole. Nicotinate D-ribonucleotide + Dimethylbenzimidazole <=> Nicotinate + N1-(5-Phospho-alpha-D-ribosyl)-5,6-dimethylbenzimidazole + H+ (R04148, EC 2.4.2.21). Catalysed by nicotinate-nucleotide--dimethylbenzimidazole phosphoribosyltransferase: cobT (D0436_17790).
7) N1-(5-Phospho-alpha-D-ribosyl)-5,6-dimethylbenzimidazole <=> alpha-Ribazole. N1-(5-Phospho-alpha-D-ribosyl)-5,6-dimethylbenzimidazole + H2O <=> alpha-Ribazole + Orthophosphate (R04594, EC 3.1.3.73). Catalysed by alpha-ribazole phosphatase: D0436_17805.
8) Adenosine-GDP-cobinamide + alpha-Ribazole <=> Cobamide coenzyme. Cobamide coenzyme + GMP <=> Adenosine-GDP-cobinamide + alpha-Ribazole (R05223, EC 2.7.8.26). Catalysed by adenosylcobinamide-GDP ribazoletransferase: D0436_17785.

Reaction sequence 14:
1) GTP <=> 2,5-Diamino-6-(5-phospho-D-ribosylamino)pyrimidin-4(3H)-one. GTP + 4 H2O <=> Formate + 2,5-Diamino-6-(5-phospho-D-ribosylamino)pyrimidin-4(3H)-one + 2 Orthophosphate (R00425, EC 3.5.4.25). Catalysed by GTP cyclohydrolase II: ribA (D0436_13860); 3,4-dihydroxy 2-butanone 4-phosphate synthase / GTP cyclohydrolase II: D0436_16750.
2) 2,5-Diamino-6-(5-phospho-D-ribosylamino)pyrimidin-4(3H)-one <=> 5-Amino-6-(5'-phosphoribosylamino)uracil. 2,5-Diamino-6-(5-phospho-D-ribosylamino)pyrimidin-4(3H)-one + H2O <=> 5-Amino-6-(5'-phosphoribosylamino)uracil + Ammonia (R03459, EC 3.5.4.26). Catalysed by diaminohydroxyphosphoribosylaminopyrimidine deaminase / 5-amino-6-(5-phosphoribosylamino)uracil reductase: ribD (D0436_16760).
3) 5-Amino-6-(5'-phosphoribosylamino)uracil <=> 5-Amino-6-(5'-phospho-D-ribitylamino)uracil. 5-Amino-6-(5'-phospho-D-ribitylamino)uracil + NADP+ <=> 5-Amino-6-(5'-phosphoribosylamino)uracil + NADPH + H+ (R03458, EC 1.1.1.193). Catalysed by diaminohydroxyphosphoribosylaminopyrimidine deaminase / 5-amino-6-(5-phosphoribosylamino)uracil reductase: ribD.
4) 5-Amino-6-(5'-phospho-D-ribitylamino)uracil <=> 5-Amino-6-(1-D-ribitylamino)uracil. 5-Amino-6-(5'-phospho-D-ribitylamino)uracil + H2O <=> 5-Amino-6-(1-D-ribitylamino)uracil + Orthophosphate (R07280, EC 3.1.3.104). Catalysed by FMN hydrolase / 5-amino-6-(5-phospho-D-ribitylamino)uracil phosphatase: D0436_20415.
5) New starting compound: D-Ribulose 5-phosphate <=> L-3,4-Dihydroxybutan-2-one 4-phosphate. D-Ribulose 5-phosphate <=> L-3,4-Dihydroxybutan-2-one 4-phosphate + Formate (R07281, EC 4.1.99.12). Catalysed by 3,4-dihydroxy 2-butanone 4-phosphate synthase: ribB (D0436_00900); 3,4-dihydroxy 2-butanone 4-phosphate synthase / GTP cyclohydrolase II: D0436_16750.
6) 5-Amino-6-(1-D-ribitylamino)uracil + L-3,4-Dihydroxybutan-2-one 4-phosphate <=> 6,7-Dimethyl-8-(D-ribityl)lumazine. 5-Amino-6-(1-D-ribitylamino)uracil + L-3,4-Dihydroxybutan-2-one 4-phosphate <=> 6,7-Dimethyl-8-(D-ribityl)lumazine + 2 H2O + Orthophosphate (R04457, EC 2.5.1.78). Catalysed by 6,7-dimethyl-8-ribityllumazine synthase: ribE (D0436_16745).
7) 6,7-Dimethyl-8-(D-ribityl)lumazine <=> Riboflavin. 2 6,7-Dimethyl-8-(D-ribityl)lumazine <=> Riboflavin + 5-Amino-6-(1-D-ribitylamino)uracil (R00066, EC 2.5.1.9). Catalysed by riboflavin synthase: D0436_10490, D0436_16755.
8) Riboflavin <=> FMN. ATP + Riboflavin <=> ADP + FMN (R00549, EC 2.7.1.26). Catalysed by riboflavin kinase / FMN adenylyltransferase: ribF (D0436_17050).
9) FMN <=> FAD. ATP + FMN <=> Diphosphate + FAD (R00161, EC 2.7.7.2). Catalysed by riboflavin kinase / FMN adenylyltransferase: ribF.

Reaction sequence 15:
1) L-Leucine <=> 4-Methyl-2-oxopentanoate. L-Leucine + 2-Oxoglutarate <=> 4-Methyl-2-oxopentanoate + L-Glutamate (R01090, EC 2.6.1.42). Catalysed by branched-chain amino acid aminotransferase: D0436_02650.
2) 4-Methyl-2-oxopentanoate + Enzyme N6-(lipoyl)lysine => [Dihydrolipoyllysine-residue (2-methylpropanoyl)transferase] S-(3-methylbutanoyl)dihydrolipoyllysine. 4-Methyl-2-oxopentanoate + Thiamin diphosphate <=> 3-Methyl-1-hydroxybutyl-ThPP + CO2 (R07601, EC 1.2.4.4). Catalysed by 2-oxoisovalerate dehydrogenase E1 component subunit alpha: D0436_10675; 2-oxoisovalerate dehydrogenase E1 component subunit beta: D0436_10680. Then: 3-Methyl-1-hydroxybutyl-ThPP + Enzyme N6-(lipoyl)lysine <=> [Dihydrolipoyllysine-residue (2-methylpropanoyl)transferase] S-(3-methylbutanoyl)dihydrolipoyllysine + Thiamin diphosphate (R07602, EC 1.2.4.4). Catalysed by 2-oxoisovalerate dehydrogenase E1 component subunit alpha: D0436_10675; 2-oxoisovalerate dehydrogenase E1 component subunit beta: D0436_10680.
3) [Dihydrolipoyllysine-residue (2-methylpropanoyl)transferase] S-(3-methylbutanoyl)dihydrolipoyllysine <=> 3-Methylbutanoyl-CoA + Enzyme N6-(dihydrolipoyl)lysine. 3-Methylbutanoyl-CoA + Enzyme N6-(dihydrolipoyl)lysine <=> CoA + [Dihydrolipoyllysine-residue (2-methylpropanoyl)transferase] S-(3-methylbutanoyl)dihydrolipoyllysine (R04097, EC 2.3.1.168). Catalysed by 2-oxoisovalerate dehydrogenase E2 component (dihydrolipoyl transacylase): D0436_10685.
4) Enzyme N6-(dihydrolipoyl)lysine <=> Enzyme N6-(lipoyl)lysine. Reaction R07618 (lpdA), as in step 6 of reaction sequence 3.
5) From the product of step 3: 3-Methylbutanoyl-CoA <=> 3-Methylcrotonyl-CoA. 3-Methylbutanoyl-CoA + FAD <=> 3-Methylcrotonyl-CoA + FADH2 (R04095, EC 1.3.8.4). Catalysed by isovaleryl-CoA dehydrogenase: D0436_09345.
6) 3-Methylcrotonyl-CoA <=> 3-Methylglutaconyl-CoA. ATP + 3-Methylcrotonyl-CoA + HCO3- <=> ADP + Orthophosphate + 3-Methylglutaconyl-CoA (R04138, EC 6.4.1.4). Catalysed by 3-methylcrotonyl-CoA carboxylase alpha subunit: D0436_09330; 3-methylcrotonyl-CoA carboxylase beta subunit: D0436_09340.
7) 3-Methylglutaconyl-CoA <=> (S)-3-Hydroxy-3-methylglutaryl-CoA. (S)-3-Hydroxy-3-methylglutaryl-CoA <=> 3-Methylglutaconyl-CoA + H2O (R02085, EC 4.2.1.18). Catalysed by methylglutaconyl-CoA hydratase: D0436_09335.
8) (S)-3-Hydroxy-3-methylglutaryl-CoA <=> Acetoacetate. (S)-3-Hydroxy-3-methylglutaryl-CoA <=> Acetyl-CoA + Acetoacetate (R01360, EC 4.1.3.4). Catalysed by hydroxymethylglutaryl-CoA lyase: D0436_09325.

Reaction sequence 16:
1) Chorismate <=> Isochorismate (R01717, EC 5.4.4.2). Catalysed by menaquinone-specific isochorismate synthase: D0436_21480.
2) Isochorismate <=> 2-Succinyl-5-enolpyruvyl-6-hydroxy-3-cyclohexene-1-carboxylate. Isochorismate + 2-Oxoglutarate <=> 2-Succinyl-5-enolpyruvyl-6-hydroxy-3-cyclohexene-1-carboxylate + CO2 (R08165, EC 2.2.1.9). Catalysed by 2-succinyl-5-enolpyruvyl-6-hydroxy-3-cyclohexene-1-carboxylate synthase: D0436_20795.
3) 2-Succinyl-5-enolpyruvyl-6-hydroxy-3-cyclohexene-1-carboxylate <=> (1R,6R)-6-Hydroxy-2-succinylcyclohexa-2,4-diene-1-carboxylate. 2-Succinyl-5-enolpyruvyl-6-hydroxy-3-cyclohexene-1-carboxylate <=> (1R,6R)-6-Hydroxy-2-succinylcyclohexa-2,4-diene-1-carboxylate + Pyruvate (R08166, EC 4.2.99.20). Catalysed by 2-succinyl-6-hydroxy-2,4-cyclohexadiene-1-carboxylate synthase: menH (D0436_20800).
4) (1R,6R)-6-Hydroxy-2-succinylcyclohexa-2,4-diene-1-carboxylate <=> 2-Succinylbenzoate. 2-Succinylbenzoate + H2O <=> (1R,6R)-6-Hydroxy-2-succinylcyclohexa-2,4-diene-1-carboxylate (R04031, EC 4.2.1.113). Catalysed by o-succinylbenzoate synthase: menC (D0436_20805).
5) 2-Succinylbenzoate <=> 2-Succinylbenzoyl-CoA. ATP + 2-Succinylbenzoate + CoA <=> AMP + Diphosphate + 2-Succinylbenzoyl-CoA (R04030, EC 6.2.1.26). Catalysed by o-succinylbenzoate---CoA ligase: menE (D0436_20810).
6) 2-Succinylbenzoyl-CoA <=> 1,4-Dihydroxy-2-naphthoyl-CoA. 2-Succinylbenzoyl-CoA <=> 1,4-Dihydroxy-2-naphthoyl-CoA + H2O (R07263, EC 4.1.3.36). Catalysed by naphthoate synthase: D0436_21720.
7) 1,4-Dihydroxy-2-naphthoyl-CoA <=> 1,4-Dihydroxy-2-naphthoate. 1,4-Dihydroxy-2-naphthoyl-CoA + H2O <=> 1,4-Dihydroxy-2-naphthoate + CoA (R07262, EC 3.1.2.28). Catalysed by 1,4-dihydroxy-2-naphthoyl-CoA hydrolase: D0436_05975.
8) 1,4-Dihydroxy-2-naphthoate + all-trans-Polyprenyl diphosphate <=> Demethylmenaquinol. all-trans-Polyprenyl diphosphate + 1,4-Dihydroxy-2-naphthoate <=> Demethylmenaquinol + Diphosphate + CO2 (R10757, EC 2.5.1.74). Catalysed by 1,4-dihydroxy-2-naphthoate polyprenyltransferase: D0436_09405.
9) Demethylmenaquinol <=> Menaquinol. Demethylmenaquinol + S-Adenosyl-L-methionine <=> Menaquinol + S-Adenosyl-L-homocysteine (R09736, EC 2.1.1.163). Catalysed by demethylmenaquinone methyltransferase / 2-methoxy-6-polyprenyl-1,4-benzoquinol methylase: ubiE (D0436_19985).

Reaction sequence 17:
1) Chorismate <=> 4-Hydroxybenzoate. 4-Hydroxybenzoate + Pyruvate <=> Chorismate (R01302, EC 4.1.3.40). Catalysed by chorismate lyase: D0436_00855.
2) 4-Hydroxybenzoate + all-trans-Polyprenyl diphosphate <=> 4-Hydroxy-3-polyprenylbenzoate. all-trans-Polyprenyl diphosphate + 4-Hydroxybenzoate <=> 4-Hydroxy-3-polyprenylbenzoate + Diphosphate (R05000, EC 2.5.1.39). Catalysed by 4-hydroxybenzoate polyprenyltransferase: ubiA (D0436_03205).
3) 4-Hydroxy-3-polyprenylbenzoate <=> 2-Polyprenylphenol. 2-Polyprenylphenol + CO2 <=> 4-Hydroxy-3-polyprenylbenzoate (R04985, EC 4.1.1.98). Catalysed by 4-hydroxy-3-polyprenylbenzoate decarboxylase: ubiD (D0436_03365); flavin prenyltransferase: D0436_05435.
4) 2-Polyprenylphenol <=> 2-Polyprenyl-6-hydroxyphenol. 2-Polyprenylphenol + NADPH + H+ + Oxygen <=> 2-Polyprenyl-6-hydroxyphenol + NADP+ + H2O (R08768, EC 1.14.13.240). Catalysed by 2-polyprenylphenol 6-hydroxylase: D0436_04610.
5) 2-Polyprenyl-6-hydroxyphenol <=> 2-Polyprenyl-6-methoxyphenol. 2-Polyprenyl-6-hydroxyphenol + S-Adenosyl-L-methionine <=> 2-Polyprenyl-6-methoxyphenol + S-Adenosyl-L-homocysteine (R08769, EC 2.1.1.222). Catalysed by 2-polyprenyl-6-hydroxyphenyl methylase / 3-demethylubiquinone-9 3-methyltransferase: ubiG (D0436_10140).
6) 2-Polyprenyl-6-methoxyphenol <=> 2-Methoxy-6-all-trans-polyprenyl-1,4-benzoquinol. 2-Polyprenyl-6-methoxyphenol + Oxygen <=> 2-Methoxy-6-all-trans-polyprenyl-1,4-benzoquinol + H2O (R12658, EC 1.14.13.-). Catalysed by 2-octaprenyl-6-methoxyphenol hydroxylase: ubiH (D0436_04605).
7) 2-Methoxy-6-all-trans-polyprenyl-1,4-benzoquinol <=> 5-Methoxy-2-methyl-3-(all-trans-polyprenyl)benzene-1,4-diol. S-Adenosyl-L-methionine + 2-Methoxy-6-all-trans-polyprenyl-1,4-benzoquinol <=> S-Adenosyl-L-homocysteine + 5-Methoxy-2-methyl-3-(all-trans-polyprenyl)benzene-1,4-diol (R09737, EC 2.1.1.201). Catalysed by demethylmenaquinone methyltransferase / 2-methoxy-6-polyprenyl-1,4-benzoquinol methylase: ubiE.
8) 5-Methoxy-2-methyl-3-(all-trans-polyprenyl)benzene-1,4-diol <=> 3-Demethylubiquinol. 5-Methoxy-2-methyl-3-(all-trans-polyprenyl)benzene-1,4-diol + Reduced acceptor + Oxygen <=> 3-Demethylubiquinol + Acceptor + H2O (R12067, EC 1.14.99.60). Catalysed by 3-demethoxyubiquinol 3-hydroxylase: D0436_06525.
9) 3-Demethylubiquinol <=> Ubiquinol. S-Adenosyl-L-methionine + 3-Demethylubiquinol <=> S-Adenosyl-L-homocysteine + Ubiquinol (R12657, EC 2.1.1.64). Catalysed by 2-polyprenyl-6-hydroxyphenyl methylase / 3-demethylubiquinone-9 3-methyltransferase: ubiG.

Reaction sequence 18:
1) Sulfur-carrier protein <=> Adenylyl-[sulfur-carrier protein]. Sulfur-carrier protein + ATP <=> Adenylyl-[sulfur-carrier protein] + Diphosphate (R07459, EC 2.7.7.73). Catalysed by sulfur carrier protein ThiS adenylyltransferase: D0436_09950.

The pathway described above: Metabolic pathways - Shewanella decolorationis
KEGG pathway sdeo01100
